Glycerophospholipid metabolism in an organism or community that the file does not name
Subsystem of HepG2_ecModel_batch_MEM (SysBioChalmers/EnzymeConstrained_humanModels), a genome-scale metabolic model of an organism or community that the file does not name. It holds 3 reactions.
The model file names no subsystems; reactions are grouped by the subsystem or pathway that their identifiers have in BiGG, VMH, KEGG or MetaCyc, so a group may be only a fragment of its pathway.

1. HMR_0584, EC 3.1.3.27
   H2O + PGP-CL pool -> PG-CL pool + Pi  (mitochondria)

2. HMR_7597
   alkyl-glycerone-3-phosphate + fatty acid-LD-TG2 pool -> 2-acyl-1-alkyl-sn-glycero-3-phosphate + H2O  (cytosol)

3. HMR_7601, EC 1.14.99.19
   1-alkyl-2-acylglycerophosphoethanolamine + H+ + NADPH + O2 -> 2 H2O + NADP+ + O-1-alk-1-enyl-2-acyl-sn-glycero-3-phosphoethanolamine  (cytosol)